Model Exported from COBRA Toolbox (emilpaulitz/PCM): C5-Branched dibasic acid metabolism
Organism: an organism or community that the file does not name
4 reactions and 3 genes.

reaction | equation | compartment | EC | gene rule | PMID
R00994: (2R,3S)-3-methylmalate:NAD+ oxidoreductase | NADH + CO2, carbon dioxide + 2 H+, proton + 2-Oxobutanoate <=> NAD+ + D-erythro-3-Methylmalate | chloroplast | 1.1.1.85 | At1g31180 or At1g80560 or At5g14200 | -
R03896: (R)-2-methylmalate hydro-lyase (2-methylmaleate-forming) | (R)-2-Methylmalate => H2O, water + 2-Methylmaleate | chloroplast | 4.2.1.35 | - | -
R03898: 2-methylmaleate hydratase; | H2O, water + 2-Methylmaleate => D-erythro-3-Methylmalate | chloroplast | 4.2.1.35 | - | -
R07399: rxn05109 | H2O, water + Pyruvate + [FA0705] CoA 2:0 [Acetyl coenzyme A] + H+, proton => CoA + (R)-2-Methylmalate | chloroplast | 2.3.3.21 | - | -

Genes: At1g31180, At1g80560, At5g14200